291645.0 (lanl/friendlyNets), a genome-scale metabolic model of Bacteroides nordii: subsystems with one or two reactions
The model file names no subsystems; reactions are grouped by the subsystem or pathway that their identifiers have in BiGG, VMH, KEGG or MetaCyc, so a group may be only a fragment of its pathway.

superpathway of (Kdo)2-lipid A biosynthesis
- D-Arabinose5-phosphate ⇌ D-Ribulose5-phosphate in the cytosol. D-arabinose-5-phosphate aldose-ketose-isomerase (EC 5.3.1.13), encoded by K8P02_RS19075.

D-arabinose degradation II
- D-Arabinose ⇌ D-Ribulose in the cytosol. D-arabinose aldose-ketose-isomerase (EC 5.3.1.3), encoded by fucI.

Taurine and hypotaurine metabolism
- ATP + Acetate ⇌ Acetylphosphate + ADP in the cytosol. ATP:acetate phosphotransferase (EC 2.7.2.1, 2.7.2.15), encoded by K8P02_RS20630.
- Phosphate + Acetyl-CoA ⇌ CoA + Acetylphosphate in the cytosol. acetyl-CoA:phosphate acetyltransferase (EC 2.3.1.8), encoded by pta.

2-deoxy-D-glucose 6-phosphate degradation
- 2-Deoxy-D-gluconate + NAD ⇌ 3-Dehydro-2-deoxy-D-gluconate + NADH + H+ in the cytosol. 2-deoxy-D-gluconate 3-dehydrogenase (EC 1.1.1.125), encoded by WP_002558561.1.

spermine and spermidine degradation I
- Spermidine + Acetyl-CoA → N1-Acetylspermidine + CoA + H+ in the cytosol. Spermidine acetyltransferase (EC 2.3.1.57), encoded by WP_234130078.1.

Inositol phosphate metabolism
- Inositol 1-phosphate + H2O → L-Inositol + Phosphate in the cytosol. 1D-myo-Inositol 1-phosphate phosphohydrolase (EC 3.1.3.25), encoded by WP_195448932.1.
- Inositol 4-phosphate + H2O → Phosphate + L-Inositol in the cytosol. 1D-myo-Inositol 4-phosphate phosphohydrolase (EC 3.1.3.25), encoded by WP_195448932.1.

L-lysine biosynthesis I
- L-Aspartate4-semialdehyde + Pyruvate → Dihydrodipicolinate + 2 H2O + H+ in the cytosol. L-Aspartate-4-semialdehyde hydro-lyase (adding pyruvate and cyclizing) (EC 4.2.1.52), encoded by dapA.

1,3-propanediol biosynthesis (engineered)
- D-Glucose [extracellular space] + H+ [extracellular space] ⇌ D-Glucose [cytosol] + H+ [cytosol]. D-glucose transport in via proton symport, encoded by WP_195660138.1.

Lipoic acid metabolism
- Lipoate + ATP → Lipoyl-AMP + PPi in the cytosol. ATP:lipoate adenylyltransferase (EC 2.7.7.63), encoded by WP_234130519.1.
- (R)-Lipoic acid + ATP → PPi + Lipoyl-AMP in the cytosol. ATP:lipoate adenylyltransferase (EC 2.7.7.63), encoded by WP_234130519.1.

superoxide radicals degradation
- O2 + H2O2 → 2 O2- + 2 H+ in the cytosol. Superoxide:superoxide oxidoreductase (EC 1.15.1.1), encoded by WP_195660732.1.

choline-O-sulfate degradation
- Choline sulfate + H2O → Sulfate + H+ + Choline in the cytosol. Choline sulfate sulfohydrolase (EC 3.1.6.6), encoded by WP_234130179.1.

Lysine degradation
- L-Lysine ⇌ L-beta-Lysine in the cytosol. L-Lysine 2,3-aminomutase (EC 5.4.3.2), encoded by WP_234130327.1.
- 2-Oxo-6-aminocaproate → delta1-Piperideine-2-carboxylate + H2O + H+ in the cytosol. 6-Amino-2-oxohexanoate cyclation, no gene assigned.

rubber biosynthesis
- Isopentenyldiphosphate + Farnesyldiphosphate → trans,trans,cis-Geranylgeranyl diphosphate + PPi + H+ in the cytosol. Farnesyl diphosphate:Isopentenyl diphosphate farnesyl cistransferase (EC 2.5.1.-), encoded by WP_044166377.1.

Tryptophan metabolism
- H2O + L-Tryptophan → NH3 + Pyruvate + indol in the cytosol. L-tryptophan indole-lyase (deaminating; pyruvate-forming) (EC 4.1.99.1), encoded by WP_007486607.1.
- 2-Amino-3-carboxymuconate semialdehyde → H2O + Quinolinate in the cytosol. rxn02989, no gene assigned.

Butanoate metabolism
- Butanal + NADH + H+ ⇌ n-Butanol + NAD in the cytosol. rxn02527 (EC 1.1.1.-), encoded by WP_234130228.1 or WP_195660790.1.
- ATP + CoA + Acetoacetate → Acetoacetyl-CoA + PPi + AMP + H+ in the cytosol. Acetoacetate:CoA ligase (AMP-forming) (EC 6.2.1.16), encoded by K8P02_RS20030 or WP_002558244.1 or WP_195660038.1 or K8P02_RS13760 or K8P02_RS09200.

Glutathione metabolism
- Cys-Gly + H2O ⇌ Glycine + L-Cysteine in the cytosol. L-cysteinylglycine dipeptidase (EC 3.4.11.1, 3.4.11.2, 3.4.11.23), encoded by map or WP_195661463.1.
- 2 GSH + H2O2 → Oxidized glutathione + 2 H2O in the cytosol. Glutathione:hydrogen-peroxide oxidoreductase (EC 1.11.1.9), encoded by WP_195660217.1.

heterolactic fermentation
- 6-Phospho-D-gluconate + NAD → NADH + CO2 + D-Ribulose5-phosphate in the cytosol. rxn11040 (EC 1.1.1.343, 1.1.1.44), encoded by gnd.

ATP biosynthesis
- ADP [cytosol] + Phosphate [cytosol] + 4 H+ [extracellular space] ⇌ H2O [cytosol] + ATP [cytosol] + 3 H+ [cytosol]. F(1)-ATPase (EC 3.6.3.14, 7.1.2.2), encoded by atpB or (WP_234130017.1 and atpD and WP_195660065.1 and K8P02_RS09405 and atpC and WP_002560653.1) or atpF or atpE.

Tyrosine metabolism
- Acetoacetate + H+ + Fumarate ⇌ Fumarylacetoacetate + H2O in the cytosol. 4-fumarylacetoacetate fumarylhydrolase (EC 3.7.1.2), encoded by WP_195659992.1.

D-Alanine metabolism
- L-Alanine ⇌ D-Alanine in the cytosol. alanine racemase (EC 5.1.1.1), encoded by WP_234130737.1.
- ATP + 2 D-Alanine → ADP + Phosphate + H+ + Ala-Ala in the cytosol. D-AlanineD-Alanine ligase (ADP-forming) (EC 6.3.2.4), encoded by WP_002558973.1.

superpathway of methylglyoxal degradation
- D-Lactate + Ubiquinone-8 → Pyruvate + Ubiquinol-8 in the cytosol. D-lactate dehydrogenase (EC 1.1.-.-, 1.1.2.4, 1.1.5.-), encoded by WP_234130442.1.

aerobic respiration I (cytochrome c)
- NADH + H+ + Ubiquinone-8 → NAD + Ubiquinol-8 in the cytosol. dihydronicotinamide adenine dinucleotide-coenzyme Q reductase (EC 1.6.5.2, 1.6.5.3, 1.6.5.9), encoded by WP_195350258.1.
- Succinate + Ubiquinone-8 ⇌ Fumarate + Ubiquinol-8 in the cytosol. fumarate reductase complex (i.e. FRD, involved in anaerobic respiration, repressed in aerobic respiration) (EC 1.3.5.1, 1.3.99.1), encoded by WP_002558382.1 or WP_007482948.1 or K8P02_RS17790.

vancomycin resistance I
- Ala-Ala + H2O ⇌ 2 D-Alanine in the cytosol. D-Ala-D-Ala dipeptidase (EC 3.4.13.22, 3.4.17.14), encoded by K8P02_RS17645.

acetoin degradation
- ACTN + NAD + CoA ⇌ NADH + Acetyl-CoA + H+ + Acetaldehyde in the cytosol. acetyl-CoA:acetoin O-acetyltransferase (EC 2.3.1.190), encoded by WP_195660297.1 or WP_195660297.1.

Sulfur metabolism
- 3-phosphoadenylylsulfate + trdrd → Adenosine 3-5-bisphosphate + H+ + Sulfite + trdox in the cytosol. adenosine 3',5'-bisphosphate,sulfite:oxidized-thioredoxin oxidoreductase (3'-phosphoadenosine-5'-phosphosulfate -forming) (EC 1.8.4.8), encoded by WP_002561765.1 or WP_234130716.1 or WP_122202291.1 or WP_002561766.1 or WP_196039921.1 or WP_007486660.1.
- 3 NADPH + 3 H+ + Sulfite → 3 H2O + 3 NADP + H2S in the cytosol. hydrogen-sulfide:NADP+ oxidoreductase (EC 1.8.1.2, 1.8.2.2), no gene assigned.

enterobacterial common antigen biosynthesis
- UDP-N-acetylglucosamine + Undecaprenylphosphate ⇌ Undecaprenyl diphospho N-acetyl-glucosamine + UMP in the cytosol. UDP-N-acetyl-D-glucosamine:undecaprenyl-phosphate N-acetyl-D-glucosamine phosphotransferase (EC 2.7.8.33), encoded by WP_234129870.1.

phenylmercury acetate degradation
- Hg + NADP ⇌ NADPH + H+ + Hg2+ in the cytosol. Hg:NADP+ oxidoreductase (EC 1.16.1.1), encoded by K8P02_RS11355.

Benzoate degradation
- 4-Carboxymuconolactone + H+ → 3-oxoadipate-enol-lactone + CO2 in the cytosol. 4-Carboxymuconolactone carboxy-lyase (EC 4.1.1.44), encoded by WP_007486593.1.

beta-Alanine metabolism
- L-Aspartate + H+ → beta-Alanine + CO2 in the cytosol. L-aspartate 1-carboxy-lyase (beta-alanine-forming) (EC 4.1.1.11, 4.1.1.15), encoded by panD.
- ATP + beta-Alanine + Pantoate → PPi + AMP + 2 H+ + PAN in the cytosol. (R)-Pantoate:beta-alanine ligase (AMP-forming) (EC 6.3.2.1), encoded by WP_234130774.1.

pyruvate to cytochrome bo oxidase electron transfer
- H2O + Pyruvate + Ubiquinone-8 → CO2 + Acetate + Ubiquinol-8 in the cytosol. pyruvic (cytochrome b1) dehydrogenase (EC 1.2.2.2, 1.2.5.1), encoded by WP_234130151.1.

long-chain fatty acid activation
- ocdca + ATP + CoA → PPi + AMP + H+ + strcoa in the cytosol. acyl-coenzyme A ligase (EC 6.2.1.3), encoded by K8P02_RS20030 or WP_002558244.1 or WP_195660038.1 or K8P02_RS13760 or K8P02_RS09200.
- Myristic acid + ATP + CoA → PPi + AMP + H+ + Myristoyl-CoA in the cytosol. acyl-coenzyme A ligase (EC 6.2.1.3), encoded by K8P02_RS20030 or WP_002558244.1 or WP_195660038.1 or K8P02_RS13760 or K8P02_RS09200.

Glycerolipid metabolism
- ATP + Glycerone → ADP + H+ + Glycerone-phosphate in the cytosol. ATP:glycerone phosphotransferase (EC 2.7.1.29), encoded by WP_195660346.1 or WP_195661252.1 or WP_007485790.1 or WP_002558802.1.
- ATP + Glycerol → ADP + H+ + Glycerol-3-phosphate in the cytosol. ATP:glycerol 3-phosphotransferase (EC 2.7.1.30), no gene assigned.

Aminobenzoate degradation
- 4-Nitrophenyl phosphate + H2O → PNP + Phosphate in the cytosol. 4-Nitrophenyl phosphate phosphohydrolase (EC 3.1.3.1, 3.1.3.2, 3.1.3.41), encoded by WP_195660544.1 or WP_002558968.1 or WP_195660207.1 or K8P02_RS02030.

9-decynoate biosynthesis
- ATP + Decanoate + ACP → PPi + AMP + H+ + Decanoyl-ACP in the cytosol. acyl-[acyl-carrier-protein] synthetase  (n-C10:0) (EC 6.2.1.20), encoded by K8P02_RS19365.

muropeptide degradation
- L-alanine-D-glutamate ⇌ L-alanine-L-glutamate in the cytosol. L-alanyl-gamma-glutamate epimerase (EC 5.1.1.-, 5.1.1.20), encoded by WP_195661398.1.

sedoheptulose bisphosphate bypass
- ATP + Sedoheptulose7-phosphate → ADP + H+ + Sedoheptulose 1,7-bisphosphate in the cytosol. ATP:Sedoheptulose 7-phosphate 1-phosphotransferase (EC 2.7.1.11), encoded by WP_234130166.1 or pfkA.

superpathway of purine nucleotides de novo biosynthesis II
- ATP + Formate + GAR → ADP + Phosphate + H+ + N-Formyl-GAR in the cytosol. glycinamide ribonucleotide transformylase (EC 2.1.2.-), encoded by WP_256143512.1.

pentose phosphate pathway (oxidative branch) I
- NADP + D-glucose-6-phosphate ⇌ NADPH + H+ + 6-phospho-D-glucono-1-5-lactone in the cytosol. D-glucose-6-phosphate:NADP+ 1-oxidoreductase (EC 1.1.1.363, 1.1.1.49), encoded by zwf.

Phenylalanine metabolism
- 2-Oxoglutarate + L-Phenylalanine ⇌ L-Glutamate + Phenylpyruvate in the cytosol. L-Phenylalanine:2-oxoglutarate aminotransferase (EC 2.6.1.1, 2.6.1.5, 2.6.1.57), encoded by WP_002562574.1 or WP_234130077.1 or K8P02_RS21570 or WP_002562574.1 or WP_007484896.1.

Sphingolipid metabolism
- L-Serine + H+ + Palmitoyl-CoA → 3-Dehydrosphinganine + CoA + CO2 in the cytosol. Palmitoyl-CoA:L-serine C-palmitoyltransferase (decarboxylating) (EC 2.3.1.50), encoded by spt.

thiamine diphosphate biosynthesis I (E. coli)
- (2R,5Z)-4-methyl-5-[2-(phosphonatooxy)ethylidene]-2,5-dihydro-1,3-thiazole-2-carboxylate + 2 H+ + 4-Amino-2-methyl-5-diphosphomethylpyrimidine → CO2 + PPi + Thiamine phosphate in the cytosol. thiamin phosphate synthase (EC 2.5.1.3), encoded by WP_195660731.1.

thiazole biosynthesis II (aerobic bacteria)
- Adenylated-ThiS-Proteins + PPi → ATP + C-terminal Gly-Gly residue in the cytosol. ATP:[ThiS] adenylyltransferase (EC 2.7.7.73, 2.7.7.M15), encoded by WP_234130527.1.
- C-terminal Gly-Gly residue + 2 H2O + H+ + (2R,5Z)-4-methyl-5-[2-(phosphonatooxy)ethylidene]-2,5-dihydro-1,3-thiazole-2-carboxylate → Iminoglycine + C-terminal Gly-NH-CH(2)-C(O)SH residue + 1-deoxy-D-xylulose5-phosphate in the cytosol. thiazole synthase (EC 2.8.1.10), encoded by WP_122201576.1.

biotin biosynthesis II
- L-Lysine + 8-Amino-7-oxononanoate ⇌ Allysine + 7-8-Diaminononanoate in the cytosol. L-lysine:8-amino-7-oxononanoate aminotransferase (EC 2.6.1.105), encoded by WP_234130225.1.

thiazole biosynthesis I (facultative anaerobic bacteria)
- NADPH + S-Adenosyl-L-methionine + L-Tyrosine ⇌ p-Cresol + NADP + L-Methionine + 5'-Deoxyadenosine + Iminoglycine in the cytosol. rxn42709_c0 (EC 4.1.99.19), encoded by WP_002559931.1.

pyruvate fermentation to acetate and lactate I
- NAD + CoA + Pyruvate → NADH + CO2 + Acetyl-CoA in the cytosol. pyruvate:NAD+ 2-oxidoreductase (CoA-acetylating) (EC 1.2.1.-, 1.2.1.M10, 1.2.4.1), encoded by WP_122201258.1.

methylerythritol phosphate pathway I
- Oxidized-flavodoxins + H2O + 1-Hydroxy-2-methyl-2-butenyl 4-diphosphate ⇌ Reduced-flavodoxins + 2 H+ + 2-C-methyl-D-erythritol2-4-cyclodiphosphate in the cytosol. rxn43581_c0 (EC 1.17.7.3), encoded by WP_195661128.1.

superpathway of fucose and rhamnose degradation
- 6-deoxy-alpha-L-galactopyranose ⇌ 6-deoxy-beta-L-galactopyranose in the cytosol. RXN0-5298 (EC 5.1.3.-, 5.1.3.29), encoded by WP_007483396.1.

lipoate biosynthesis and incorporation III (Bacillus)
- Gcv-H + Octanoyl-ACP ⇌ N(6)-octanoyl-L-lysine residue + H+ + ACP in the cytosol. octanoyl:GcvH transferase (EC 2.3.1.181), encoded by WP_002560518.1.

glycogen degradation I
- Phosphate + Maltotetraose → Glucose-1-phosphate + Amylotriose in the cytosol. maltodextrin phosphorylase (EC 2.4.1.1), encoded by K8P02_RS05775.

L-lysine degradation VII
- H2O2 + 2-Oxo-6-aminocaproate → 5-Aminopentanoate + H2O + CO2 in the cytosol. RXN-8243, no gene assigned.

Lipid A-core biosynthesis (E. coli K-12)
- kdo2-lipid a + ADP-L-glycero-D-manno-heptose + 3 H+ → heptosyl-kdo2-lipidA + ADP in the cytosol. heptosyltransferase I (LPS core synthesis) (EC 2.4.-.-), no gene assigned.
- ADP-L-glycero-D-manno-heptose + heptosyl-kdo2-lipidA → ADP + heptosyl-heptosyl-kdo2-lipidA in the cytosol. heptosyltransferase II (LPS core synthesis) (EC 2.-.-.-), no gene assigned.

pyridoxal 5'-phosphate biosynthesis II
- L-Glutamine + ribose-5-phosphate + Glyceraldehyde3-phosphate → 3 H2O + Phosphate + Pyridoxal phosphate + L-Glutamate + H+ in the cytosol. pyridoxal 5'-phosphate synthase (glutamine hydrolyzing) (EC 4.3.3.6), no gene assigned.

superpathway of fatty acid biosynthesis II (plant)
- NADPH + H+ + Acetoacetyl-ACP → Beta-3-hydroxybutyryl-ACPs + NADP in the cytosol. acetoacetyl-[acyl-carrier protein] reductase (EC 1.1.1.100), no gene assigned.

fatty acid elongation -- saturated
- Beta-3-hydroxybutyryl-ACPs → Crotonyl-ACPs + H2O in the cytosol. beta-hydroxybutyryl acyl carrier protein dehydrase (EC 4.2.1.58), no gene assigned.

palmitate biosynthesis I (animals and fungi)
- NADPH + H+ + Crotonyl-ACPs → NADP + Butyryl-ACP in the cytosol. Crotonyl-[acyl-carrier protein] reductase (NADP) (EC 1.3.1.39), no gene assigned.

UDP-N-acetylmuramoyl-pentapeptide biosynthesis III (meso-diaminopimelate containing)
- ATP + L-Glutamate + UDP-N-acetylmuramoyl-L-alanine → UDP-N-acetyl-alpha-D-muramoyl-L-alanyl-L-glutamate + ADP + Phosphate + H+ in the cytosol. rxn47267_c0 (EC 6.3.2.aa), no gene assigned.
- H2O + ATP + UDP-N-acetyl-alpha-D-muramoyl-L-alanyl-L-glutamate → PPi + AMP + 2 H+ + UDP-N-acetylmuramoyl-L-alanyl-D-glutamate in the cytosol. rxn41387_c0 (EC 5.1.1.e), no gene assigned.

L-histidine degradation II
- H2O + N-Formimino-L-glutamate → N-formyl-L-glutamate + NH3 in the cytosol. N-formimidoyl-L-glutamate iminohydrolase (EC 3.5.3.13), no gene assigned.
- H2O + N-formyl-L-glutamate → L-Glutamate + Formate in the cytosol. beta-citryl-L-glutamate hydrolase (EC 3.5.1.68), no gene assigned.

L-histidine degradation V
- Pyruvate + L-Histidine → L-Alanine in the cytosol. rxn45106_c0 (EC 2.6.1.58), no gene assigned.

mixed acid fermentation
- Phosphate + Oxaloacetate → Phosphoenolpyruvate + H2CO3 in the cytosol. phosphate:oxaloacetate carboxy-lyase (phosphorylating) (EC 4.1.1.31), no gene assigned.